Pentose phosphate pathway in Bombilactobacillus mellis
Subsystem of Lactobacillus mellis strain Hon2 (Tjmoutinho/Lactobacillus), a genome-scale metabolic model of Bombilactobacillus mellis. It holds 17 reactions and 15 genes.
The model file names no subsystems; reactions are grouped by the subsystem or pathway that their identifiers have in BiGG, VMH, KEGG or MetaCyc, so a group may be only a fragment of its pathway.

1. beta-D-Glucose:NAD+ 1-oxoreductase, EC 1.1.1.118, 1.1.1.47
   NAD + beta-D-Glucose ⇌ NADH + H+ + Gluconolactone  (cytosol)
   Genes: 1218508_._4_._peg_._1409 or 1218508_._4_._peg_._1409

2. beta-D-Glucose:NADP+ 1-oxoreductase, EC 1.1.1.119, 1.1.1.47
   NADP + beta-D-Glucose ⇌ NADPH + H+ + Gluconolactone  (cytosol)
   Genes: 1218508_._4_._peg_._1409 or 1218508_._4_._peg_._1409

3. ATP:D-ribose 5-phosphotransferase, EC 2.7.1.15
   ATP + D-Ribose ⇌ ADP + H+ + ribose-5-phosphate  (cytosol)
   Genes: 1218508_._4_._peg_._571

4. ATP:D-ribose-5-phosphate diphosphotransferase, EC 2.7.6.1
   ATP + ribose-5-phosphate ⇌ AMP + H+ + PRPP  (cytosol)
   Genes: 1218508_._4_._peg_._305

5. D-Ribose 1,5-phosphomutase, EC 5.4.2.2, 5.4.2.7
   Ribose 1-phosphate ⇌ ribose-5-phosphate  (cytosol)
   Genes: 1218508_._4_._peg_._1580

6. ATP:2-dehydro-3-deoxy-D-gluconate 6-phosphotransferase, EC 2.7.1.178, 2.7.1.45
   ATP + 2-keto-3-deoxygluconate ⇌ ADP + H+ + 2-Keto-3-deoxy-6-phosphogluconate  (cytosol)
   Genes: 1218508_._4_._peg_._1529

7. 2-dehydro-3-deoxy-D-gluconate-6-phosphate D-glyceraldehyde-3-phosphate-lyase, EC 4.1.2.-, 4.1.2.14
   2-Keto-3-deoxy-6-phosphogluconate ⇌ Pyruvate + Glyceraldehyde3-phosphate  (cytosol)
   Genes: 1218508_._4_._peg_._1383 and 1218508_._4_._peg_._1383

8. 2-deoxy-D-ribose-5-phosphate acetaldehyde-lyase (D-glyceraldehyde-3-phosphate-forming), EC 4.1.2.4
   deoxyribose-5-phosphate ⇌ Acetaldehyde + Glyceraldehyde3-phosphate  (cytosol)
   Genes: 1218508_._4_._peg_._1579

9. Sedoheptulose-7-phosphate:D-glyceraldehyde-3-phosphate glycolaldehyde transferase, EC 2.2.1.1
   Glyceraldehyde3-phosphate + Sedoheptulose7-phosphate → ribose-5-phosphate + D-Xylulose5-phosphate  (cytosol)

10. D-Ribulose-5-phosphate 3-epimerase, EC 5.1.3.1
   D-Ribulose5-phosphate ⇌ D-Xylulose5-phosphate  (cytosol)
   Genes: 1218508_._4_._peg_._658 or 1218508_._4_._peg_._1187

11. D-Xylulose 5-phosphate D-glyceraldehyde-3-phosphate-lyase (adding phosphate; acetyl-phosphate-forming), EC 4.1.2.22, 4.1.2.9
   Phosphate + D-Xylulose5-phosphate → H2O + Glyceraldehyde3-phosphate + Acetylphosphate  (cytosol)
   Genes: 1218508_._4_._peg_._152

12. ATP:(R)-glycerate 2-phosphotransferase, EC 2.7.1.-, 2.7.1.165, 2.7.1.31
   ATP + Glycerate ⇌ ADP + H+ + 2-Phospho-D-glycerate  (cytosol)
   Genes: 1218508_._4_._peg_._892

13. 2-Deoxy-D-ribose 1-phosphate 1,5-phosphomutase, EC 5.4.2.7
   deoxyribose-1-phosphate ⇌ deoxyribose-5-phosphate  (cytosol)
   Genes: 1218508_._4_._peg_._1580

14. Deoxyribokinase, EC 2.7.1.15
   ADP + H+ + deoxyribose-5-phosphate ⇌ ATP + Thyminose  (cytosol)
   Genes: 1218508_._4_._peg_._571

15. beta-D-Glucose-6-phosphate:NADP+ 1-oxoreductase, EC 1.1.1.49
   NADP + beta-D-Glucose 6-phosphate ⇌ NADPH + H+ + 6-phospho-D-glucono-1-5-lactone  (cytosol)
   Genes: 1218508_._4_._peg_._470

16. 6-Phospho-D-glucono-1,5-lactone lactonohydrolase, EC 3.1.1.31
   H2O + 6-phospho-D-glucono-1-5-lactone → H+ + 6-Phospho-D-gluconate  (cytosol)
   Genes: 1218508_._4_._peg_._1197

17. 6-Phospho-D-gluconate:NADP+ 2-oxidoreductase (decarboxylating), EC 1.1.1.351, 1.1.1.44
   NADP + 6-Phospho-D-gluconate → NADPH + CO2 + D-Ribulose5-phosphate  (cytosol)
   Genes: 1218508_._4_._peg_._41 or 1218508_._4_._peg_._608

Genes: 1218508_._4_._peg_._1409, 1218508_._4_._peg_._1383, 1218508_._4_._peg_._571, 1218508_._4_._peg_._1529, 1218508_._4_._peg_._658, 1218508_._4_._peg_._1187, 1218508_._4_._peg_._892, 1218508_._4_._peg_._1197, 1218508_._4_._peg_._1580, 1218508_._4_._peg_._1579, 1218508_._4_._peg_._305, 1218508_._4_._peg_._41, 1218508_._4_._peg_._608, 1218508_._4_._peg_._152, 1218508_._4_._peg_._470